AGORA2 Acinetobacter baumannii ABNIH23: Glutamate metabolism
Organism: Acinetobacter baumannii ABNIH23
10 reactions and 13 genes.

reaction | equation | compartment | EC | gene rule | PMID
GLUR: glutamate racemase | D-Glutamate ⇌ L-glutamate | cytosol | 5.1.1.3 | 1094487.3.1057.peg or 1094487.3.510.peg | -
ALATA_L: L-Alanine Transaminase | 2-Oxoglutarate + L-alanine ⇌ L-glutamate + Pyruvate | cytosol | 2.6.1.2 | 1094487.3.68.peg or 1094487.3.2414.peg | -
GLNS: Glutamine Synthetase | ATP + L-glutamate + Ammonium → ADP + L-glutamine + proton + hydrogenphosphate | cytosol | 6.3.1.2 | 1094487.3.3363_18.peg | -
GLUN: glutaminase | L-glutamine + Water → L-glutamate + Ammonium | cytosol | 1.4.1.13, 1.4.7.1, 3.5.1.2, 3.5.1.38, 4.3.3.6, 6.3.4.2, 6.3.5.2, 6.3.5.4, 6.3.5.5 | 1094487.3.184.peg | -
GLUDy: glutamate dehydrogenase (NADP) | L-glutamate + Water + Nicotinamide adenine dinucleotide phosphate ⇌ 2-Oxoglutarate + proton + Nicotinamide adenine dinucleotide phosphate - reduced + Ammonium | cytosol | 1.4.1.4 | 1094487.3.2613_8.peg | -
ABTA: 4-aminobutyrate transaminase | 4-Aminobutanoate + 2-Oxoglutarate → L-glutamate + Succinic semialdehyde | cytosol | 2.6.1.19 | ABNIH23_RS34500 | -
GLUOX: L-Glutamate:NADP+ oxidoreductase (transaminating) | 2 L-glutamate + Nicotinamide adenine dinucleotide phosphate ⇌ 2-Oxoglutarate + L-glutamine + proton + Nicotinamide adenine dinucleotide phosphate - reduced | cytosol | 1.4.1.13 | ABNIH23_RS30345 and ABNIH23_RS30340 | -
GLUSx: glutamate synthase (NADH2) | 2-Oxoglutarate + L-glutamine + proton + Nicotinamide adenine dinucleotide - reduced → 2 L-glutamate + Nicotinamide adenine dinucleotide | cytosol | 1.4.1.13 | 1094487.3.1992_2.peg or 1094487.3.1993_1.peg | -
P5CD: 1-pyrroline-5-carboxylate dehydrogenase | 1-Pyrroline-5-carboxylate + 2 Water + Nicotinamide adenine dinucleotide → L-glutamate + proton + Nicotinamide adenine dinucleotide - reduced | cytosol | 1.5.1.12 | ABNIH23_RS32840 | -
PUTA3: 1-pyrroline-5-carboxylate dehydrogenase | L-Glutamate 5-semialdehyde + Water + Nicotinamide adenine dinucleotide → L-glutamate + 2 proton + Nicotinamide adenine dinucleotide - reduced | cytosol | 1.5.1.12 | ABNIH23_RS32840 | -

Genes: ABNIH23_RS34500, 1094487.3.68.peg, 1094487.3.2414.peg, 1094487.3.3363_18.peg, 1094487.3.2613_8.peg, 1094487.3.184.peg, ABNIH23_RS30345, ABNIH23_RS30340, 1094487.3.1057.peg, 1094487.3.510.peg, 1094487.3.1992_2.peg, 1094487.3.1993_1.peg, ABNIH23_RS32840